Biosynthesis of nucleotide sugars - Onychostruthus taczanowskii (white-rumped snowfinch)
KEGG pathway otc01250
Organism: Onychostruthus taczanowskii (white-rumped snowfinch) (Eukaryotes > Animals > Birds > Passeriformes)
The steps and any description are KEGG's general ones. This genome's genes are matched to them by orthology.
Class: Pathway map

CMP-Neu5Ac/Neu5Gc biosynthesis, animals, UDP-GlcNAc => CMP-Neu5Ac => CMP-Neu5Gc (module M00955, complete in this genome):
Step 1: UDP-N-acetyl-alpha-D-glucosamine => N-Acetyl-D-mannosamine. UDP-N-acetyl-alpha-D-glucosamine + H2O <=> N-Acetyl-D-mannosamine + UDP (R00414, EC 3.2.1.183). Catalysed by bifunctional UDP-N-acetylglucosamine 2-epimerase / N-acetylmannosamine kinase: GNE (121334700).
Step 2: N-Acetyl-D-mannosamine => N-Acetyl-D-mannosamine 6-phosphate. ATP + N-Acetyl-D-mannosamine <=> ADP + N-Acetyl-D-mannosamine 6-phosphate (R02705, EC 2.7.1.60). Catalysed by bifunctional UDP-N-acetylglucosamine 2-epimerase / N-acetylmannosamine kinase: GNE.
Step 3: N-Acetyl-D-mannosamine 6-phosphate => N-Acetylneuraminate 9-phosphate. N-Acetylneuraminate 9-phosphate + Orthophosphate <=> N-Acetyl-D-mannosamine 6-phosphate + Phosphoenolpyruvate + H2O (R04435, EC 2.5.1.56, 2.5.1.57). Catalysed by sialic acid synthase: NANS (121334701).
Step 4: N-Acetylneuraminate 9-phosphate => N-Acetylneuraminate. N-Acetylneuraminate 9-phosphate + H2O <=> N-Acetylneuraminate + Orthophosphate (R01805, EC 3.1.3.29). Catalysed by N-acylneuraminate-9-phosphatase: NANP (121335882).
Step 5: N-Acetylneuraminate <=> CMP-N-acetylneuraminate. CTP + N-Acetylneuraminate <=> Diphosphate + CMP-N-acetylneuraminate (R01117, EC 2.7.7.43). Catalysed by N-acylneuraminate/3-deoxy-D-glycero-D-galacto-nononate cytidylyltransferase: CMAS (121332067).
Step 6: CMP-N-acetylneuraminate <=> CMP-N-glycoloylneuraminate. Reaction R01115. No gene is listed for this step.

UDP-GlcNAc biosynthesis, eukaryotes, Fru-6P => UDP-GlcNAc (module M00892, complete in this genome):
Step 1: D-Fructose 6-phosphate => D-Glucosamine 6-phosphate. L-Glutamine + D-Fructose 6-phosphate <=> L-Glutamate + D-Glucosamine 6-phosphate (R00768, EC 2.6.1.16). Catalysed by glutamine---fructose-6-phosphate transaminase (isomerizing): GFPT2 (121332481), GFPT1 (121346657).
Step 2: D-Glucosamine 6-phosphate => N-Acetyl-D-glucosamine 6-phosphate. Acetyl-CoA + D-Glucosamine 6-phosphate <=> CoA + N-Acetyl-D-glucosamine 6-phosphate (R02058, EC 2.3.1.4). Catalysed by glucosamine-phosphate N-acetyltransferase: GNPNAT1 (121339018).
Step 3: N-Acetyl-D-glucosamine 6-phosphate <=> N-Acetyl-alpha-D-glucosamine 1-phosphate (R08193, EC 5.4.2.3). Catalysed by phosphoacetylglucosamine mutase: PGM3 (121340030).
Step 4: N-Acetyl-alpha-D-glucosamine 1-phosphate => UDP-N-acetyl-alpha-D-glucosamine. UTP + N-Acetyl-alpha-D-glucosamine 1-phosphate <=> Diphosphate + UDP-N-acetyl-alpha-D-glucosamine (R00416, EC 2.7.7.23). Catalysed by UDP-N-acetylglucosamine/UDP-N-acetylgalactosamine diphosphorylase: UAP1L1 (121337026), UAP1 (121344321).

UDP-Glc biosynthesis, Glc => UDP-Glc (module M00549, complete in this genome):
Step 1: alpha-D-Glucose => alpha-D-Glucose 6-phosphate. ATP + alpha-D-Glucose <=> ADP + alpha-D-Glucose 6-phosphate (R01786, EC 2.7.1.1, 2.7.1.2). Catalysed by hexokinase: HK3 (121332416), 121346662, 121348091, 121348092; glucokinase: GCK (121346673).
Step 2: alpha-D-Glucose 6-phosphate => D-Glucose 1-phosphate. D-Glucose 1-phosphate <=> alpha-D-Glucose 6-phosphate (R00959, EC 5.4.2.2). Catalysed by phosphoglucomutase / phosphopentomutase: PGM2 (121335217).
Step 3: D-Glucose 1-phosphate => UDP-glucose. UTP + D-Glucose 1-phosphate <=> Diphosphate + UDP-glucose (R00289, EC 2.7.7.9). Catalysed by UTP--glucose-1-phosphate uridylyltransferase: UGP2 (121335908).

GDP-Man biosynthesis, Man => GDP-Man (module M01015, complete in this genome):
Step 1: D-Mannose => D-Mannose 6-phosphate. ATP + D-Mannose <=> ADP + D-Mannose 6-phosphate (R01326, EC 2.7.1.1). Catalysed by hexokinase: HK3, 121346662, 121348091, 121348092.
Step 2: D-Mannose 6-phosphate <=> D-Mannose 1-phosphate (R01818, EC 5.4.2.8). Catalysed by phosphomannomutase: PMM2 (121334369), PMM1 (121342407).
Step 3: D-Mannose 1-phosphate => GDP-mannose. GTP + D-Mannose 1-phosphate <=> Diphosphate + GDP-mannose (R00885, EC 2.7.7.13). Catalysed by mannose-1-phosphate guanylyltransferase: GMPPA (121335290), GMPPB (121347198).

UDP-Gal biosynthesis, Gal => UDP-Gal (module M00554, complete in this genome):
Step 1: alpha-D-Galactose => alpha-D-Galactose 1-phosphate. ATP + alpha-D-Galactose <=> ADP + alpha-D-Galactose 1-phosphate (R01092, EC 2.7.1.6). Catalysed by galactokinase: GALK1 (121338403).
Step 2: alpha-D-Galactose 1-phosphate => UDP-alpha-D-galactose. UDP-glucose + alpha-D-Galactose 1-phosphate <=> D-Glucose 1-phosphate + UDP-alpha-D-galactose (R00955, EC 2.7.7.12). Catalysed by UDPglucose--hexose-1-phosphate uridylyltransferase: GALT (121345258).

GDP-L-Fuc biosynthesis, GDP-Man => GDP-L-Fuc (module M01016, complete in this genome):
Step 1: GDP-mannose => GDP-4-dehydro-6-deoxy-D-mannose. GDP-mannose <=> GDP-4-dehydro-6-deoxy-D-mannose + H2O (R00888, EC 4.2.1.47). Catalysed by GDPmannose 4,6-dehydratase: GMDS (121340440).
Step 2: GDP-4-dehydro-6-deoxy-D-mannose => GDP-L-fucose. GDP-L-fucose + NADP+ <=> GDP-4-dehydro-6-deoxy-D-mannose + NADPH + H+ (R05692, EC 1.1.1.271). Catalysed by GDP-L-fucose synthase: GFUS (121333378).

GDP-L-Fuc biosynthesis, L-Fuc => GDP-L-Fuc (module M01001, complete in this genome):
Step 1: L-Fucose => L-Fucose 1-phosphate. ATP + L-Fucose <=> ADP + L-Fucose 1-phosphate (R03161, EC 2.7.1.52). Catalysed by fucokinase: FCSK (121334088).
Step 2: L-Fucose 1-phosphate => GDP-L-fucose. GTP + L-Fucose 1-phosphate <=> Diphosphate + GDP-L-fucose (R01951, EC 2.7.7.30). Catalysed by fucose-1-phosphate guanylyltransferase: FPGT (121332665).

UDP-Xyl/L-Ara biosynthesis, UDP-Glc => UDP-Xyl => UDP-L-Ala (module M00997, partly present):
Step 1: UDP-glucose => UDP-glucuronate. UDP-glucose + H2O + 2 NAD+ <=> UDP-glucuronate + 2 NADH + 2 H+ (R00286, EC 1.1.1.22). Catalysed by UDPglucose 6-dehydrogenase: UGDH (121335210).
Step 2: UDP-glucuronate => UDP-D-xylose. UDP-glucuronate <=> UDP-D-xylose + CO2 (R01384, EC 4.1.1.35). Catalysed by UDP-glucuronate decarboxylase: UXS1 (121343217).
Step 3: UDP-D-xylose <=> UDP-L-arabinose. Reaction R01473. No gene is listed for this step.

Further reactions:
dTDP-glucose => dTDP-4-oxo-6-deoxy-D-glucose. dTDP-glucose <=> dTDP-4-oxo-6-deoxy-D-glucose + H2O (R06513, EC 4.2.1.46). Catalysed by dTDP-glucose 4,6-dehydratase: TGDS (121345979).
D-Fructose 6-phosphate <=> D-Mannose 6-phosphate. D-Mannose 6-phosphate <=> D-Fructose 6-phosphate (R00772, EC 5.3.1.8). Catalysed by mannose-6-phosphate isomerase: MPI (121343445).
N-Acetyl-alpha-D-galactosamine 1-phosphate => UDP-N-acetyl-D-galactosamine. UTP + N-Acetyl-alpha-D-galactosamine 1-phosphate <=> Diphosphate + UDP-N-acetyl-D-galactosamine (R10183, EC 2.7.7.83). Catalysed by UDP-N-acetylglucosamine/UDP-N-acetylgalactosamine diphosphorylase: UAP1L1, UAP1.
D-Mannose 6-phosphate => 3-Deoxy-D-glycero-D-galacto-non-2-ulopyranosonate 9-phosphate. Phosphoenolpyruvate + D-Mannose 6-phosphate + H2O <=> 3-Deoxy-D-glycero-D-galacto-non-2-ulopyranosonate 9-phosphate + Orthophosphate (R11439, EC 2.5.1.132). Catalysed by sialic acid synthase: NANS.
3-Deoxy-D-glycero-D-galacto-non-2-ulopyranosonate => CMP-3-deoxy-D-glycero-D-galacto-non-2-ulopyranosonate. CTP + 3-Deoxy-D-glycero-D-galacto-non-2-ulopyranosonate <=> Diphosphate + CMP-3-deoxy-D-glycero-D-galacto-non-2-ulopyranosonate (R11441, EC 2.7.7.92). Catalysed by N-acylneuraminate/3-deoxy-D-glycero-D-galacto-nononate cytidylyltransferase: CMAS.
myo-Inositol => D-Glucuronate. myo-Inositol + Oxygen <=> D-Glucuronate + H2O (R01184, EC 1.13.99.1). Catalysed by inositol oxygenase: MIOX (121336442).
N-Acetyl-D-glucosamine => N-Acetyl-D-glucosamine 6-phosphate. ATP + N-Acetyl-D-glucosamine <=> ADP + N-Acetyl-D-glucosamine 6-phosphate (R01201, EC 2.7.1.59). Catalysed by N-acetylglucosamine kinase: NAGK (121335054).
UDP-glucose <=> UDP-alpha-D-galactose (R00291, EC 5.1.3.2). Catalysed by UDP-glucose 4-epimerase: GALE (121342749).
alpha-D-Glucose 6-phosphate <=> D-Fructose 6-phosphate (R13199, EC 5.3.1.9). Catalysed by glucose-6-phosphate isomerase: GPI (121331641).
D-Fructose => D-Fructose 6-phosphate. ATP + D-Fructose <=> ADP + D-Fructose 6-phosphate (R00760, EC 2.7.1.1). Catalysed by hexokinase: HK3, 121346662, 121348091, 121348092.
D-Glucosamine => D-Glucosamine 6-phosphate. ATP + D-Glucosamine <=> ADP + D-Glucosamine 6-phosphate (R01961, EC 2.7.1.1). Catalysed by hexokinase: HK3, 121346662, 121348091, 121348092.
N-Acetyl-D-galactosamine => N-Acetyl-alpha-D-galactosamine 1-phosphate. N-Acetyl-D-galactosamine + ATP <=> N-Acetyl-alpha-D-galactosamine 1-phosphate + ADP (R08967, EC 2.7.1.157). Catalysed by N-acetylgalactosamine kinase: GALK2 (121343639).

Modules complete in this genome:
UDP-Glc biosynthesis, Glc => UDP-Glc (M00549)
UDP-Gal biosynthesis, Gal => UDP-Gal (M00554)
UDP-GlcNAc biosynthesis, eukaryotes, Fru-6P => UDP-GlcNAc (M00892)
CMP-Neu5Ac/Neu5Gc biosynthesis, animals, UDP-GlcNAc => CMP-Neu5Ac => CMP-Neu5Gc (M00955)
GDP-L-Fuc biosynthesis, GDP-Man => GDP-L-Fuc (M01016)
UDP-GlcNAc biosynthesis, GlcNAc => UDP-GlcNAc (M01003)
GDP-Man biosynthesis, Man => GDP-Man (M01015)
GDP-L-Fuc biosynthesis, L-Fuc => GDP-L-Fuc (M01001)
GDP-Man biosynthesis, Fru-6P => GDP-Man (M01000)
